Serratia_liquefaciens_S38_bc38_testmultiplegenomes (TheMEMOLab/SalmonMicrobialGenomeAtlas_SMGA): Lysine biosynthesis
Organism: Serratia liquefaciens
12 reactions and 12 genes.
The model file names no subsystems; reactions are grouped by the subsystem or pathway that their identifiers have in BiGG, VMH, KEGG or MetaCyc, so a group may be only a fragment of its pathway.

- H2O + N-Succinyl-LL-2,6-diaminoheptanedioate <=> Succinate + LL-2,6-Diaminoheptanedioate in the cytosol. N Succinyl LL 2 6 diaminoheptanedioate amidohydrolase (EC 3.5.1.18), encoded by Serratia_liquefaciens_S38_bc38__testmultiplegenomes.RAST.CDS.4361.
- LL-2,6-Diaminoheptanedioate <=> 26dap_M in the cytosol. LL 2 6 Diaminoheptanedioate 2 epimerase (EC 5.1.1.7), encoded by Serratia_liquefaciens_S38_bc38__testmultiplegenomes.RAST.CDS.2852.
- H+ + 26dap_M => CO2 + L-Lysine in the cytosol. meso 2 6 diaminoheptanedioate carboxy lyase L lysine forming (EC 4.1.1.20), encoded by Serratia_liquefaciens_S38_bc38__testmultiplegenomes.RAST.CDS.4015.
- ATP + 26dap_M + UDP-N-acetylmuramoyl-L-alanyl-D-glutamate => H+ + ADP + Phosphate + UDP-N-acetylmuramoyl-L-alanyl-D-gamma-glutamyl-meso-2,6-diaminopimelate in the cytosol. UDP N acetylmuramoyl L alanyl D glutamate L meso 2 6 diaminoheptanedioate gamma ligase ADP forming (EC 6.3.2.13), encoded by Serratia_liquefaciens_S38_bc38__testmultiplegenomes.RAST.CDS.2311.
- ATP + D-Alanyl-D-alanine + UDP-N-acetylmuramoyl-L-alanyl-D-gamma-glutamyl-meso-2,6-diaminopimelate => H+ + ADP + Phosphate + UDP-N-acetylmuramoyl-L-alanyl-D-glutamyl-meso-2,6-diaminopimeloyl-D-alanyl-D-alanine in the cytosol. UDP N acetylmuramoyl L alanyl D glutamyl meso 2 6 diaminoheptanedioate D alanyl D alanine ligaseADP forming (EC 6.3.2.10, 6.3.2.15), encoded by Serratia_liquefaciens_S38_bc38__testmultiplegenomes.RAST.CDS.2310.
- l2a6o => H2O + H+ + 2,3,4,5-Tetrahydrodipicolinate in the cytosol. R04336 (EC 3.5.99.-), encoded by unknown gene.
- NADP+ + 2,3,4,5-Tetrahydrodipicolinate <=> H+ + NADPH + 2,3-Dihydrodipicolinate in the cytosol. 2 3 4 5 Tetrahydrodipicolinate NADP plus oxidoreductase (EC 1.3.1.26), encoded by Serratia_liquefaciens_S38_bc38__testmultiplegenomes.RAST.CDS.2356.
- H2O + NAD+ + 2,3,4,5-Tetrahydrodipicolinate <=> H+ + NADH + 2,3-Dihydrodipicolinate in the cytosol. 2 3 4 5 tetrahydrodipicolinate NAD plus 4 oxidoreductase (EC 1.17.1.8), encoded by Serratia_liquefaciens_S38_bc38__testmultiplegenomes.RAST.CDS.2356.
- H2O + NADP+ + 2,3,4,5-Tetrahydrodipicolinate <=> H+ + NADPH + 2,3-Dihydrodipicolinate in the cytosol. 2 3 4 5 tetrahydrodipicolinate NADP plus 4 oxidoreductase, encoded by Serratia_liquefaciens_S38_bc38__testmultiplegenomes.RAST.CDS.2356.
- Pyruvate + L-Aspartate 4-semialdehyde <=> H2O + H+ + 2,3-Dihydrodipicolinate in the cytosol. L aspartate 4 semialdehyde hydro lyase adding pyruvate and cyclizing 2S 4S 4 hydroxy 2 3 4 5 tetrahydrodipicolinate forming (EC 4.3.3.7), encoded by Serratia_liquefaciens_S38_bc38__testmultiplegenomes.RAST.CDS.4353 or Serratia_liquefaciens_S38_bc38__testmultiplegenomes.RAST.CDS.674 or Serratia_liquefaciens_S38_bc38__testmultiplegenomes.RAST.CDS.2362.
- H2O + Succinyl-CoA + 2,3,4,5-Tetrahydrodipicolinate => CoA + N-Succinyl-2-L-amino-6-oxoheptanedioate in the cytosol. Succinyl CoA 2 3 4 5 tetrahydropyridine 2 6 dicarboxylate N succinyltransferase (EC 2.3.1.117), encoded by Serratia_liquefaciens_S38_bc38__testmultiplegenomes.RAST.CDS.4065.
- 2-Oxoglutarate + N-Succinyl-LL-2,6-diaminoheptanedioate <=> L-Glutamate + N-Succinyl-2-L-amino-6-oxoheptanedioate in the cytosol. N Succinyl L 2 6 diaminoheptanedioate 2 oxoglutarate amino transferase (EC 2.6.1.17), encoded by Serratia_liquefaciens_S38_bc38__testmultiplegenomes.RAST.CDS.3360 or Serratia_liquefaciens_S38_bc38__testmultiplegenomes.RAST.CDS.3361.

Genes: Serratia_liquefaciens_S38_bc38__testmultiplegenomes.RAST.CDS.4015, Serratia_liquefaciens_S38_bc38__testmultiplegenomes.RAST.CDS.4361, Serratia_liquefaciens_S38_bc38__testmultiplegenomes.RAST.CDS.2852, Serratia_liquefaciens_S38_bc38__testmultiplegenomes.RAST.CDS.2311, Serratia_liquefaciens_S38_bc38__testmultiplegenomes.RAST.CDS.2356, Serratia_liquefaciens_S38_bc38__testmultiplegenomes.RAST.CDS.4065, Serratia_liquefaciens_S38_bc38__testmultiplegenomes.RAST.CDS.3360, Serratia_liquefaciens_S38_bc38__testmultiplegenomes.RAST.CDS.3361, Serratia_liquefaciens_S38_bc38__testmultiplegenomes.RAST.CDS.2310, Serratia_liquefaciens_S38_bc38__testmultiplegenomes.RAST.CDS.4353, Serratia_liquefaciens_S38_bc38__testmultiplegenomes.RAST.CDS.674, Serratia_liquefaciens_S38_bc38__testmultiplegenomes.RAST.CDS.2362